One subsystem of Phycisphaera-mikurensis (paromita98/RECONSTRUCTION-OF-GENOME-SCALE-METABOLIC-MODEL), a genome-scale metabolic model of Phycisphaera mikurensis: 7 reactions and 1 gene.

1. L-Cysteine hydrogen-sulfide-lyase (deaminating; pyruvate-forming), EC 4.4.1.1, 4.2.1.15
   H2O + L-Cysteine => Pyruvate + H+ + NH3 + H2S  (cytosol)
   Genes: NC_017080_1_2502710_2501427

2. L-Cystine L-Cysteine-lyase (deaminating), EC 4.4.1.1, 4.2.1.15
   H2O + L-Cystine <=> Pyruvate + NH3 + Thiocysteine  (cytosol)
   Genes: NC_017080_1_2502710_2501427

3. Cystathionine L-homocysteine-lyase (deaminating), EC 4.4.1.13, 4.4.1.6, 4.4.1.8
   H2O + Cystathionine => Pyruvate + NH3 + Homocysteine  (cytosol)

4. Selenocystathionine L-homocysteine-lyase (deaminating), EC 4.4.1.13, 4.4.1.6, 4.4.1.8
   H2O + Selenocystathionine => Pyruvate + NH3 + Selenohomocysteine  (cytosol)

5. S-Alkyl-L-cysteine alkylthiol-lyase (deaminating), EC 4.4.1.13, 4.4.1.6, 4.4.1.8
   H+ + H2O + S-Alkyl-L-cysteine => Pyruvate + NH3 + Alkyl thiol  (cytosol)

6. RS-CH2-CH(NH3+)COO- thiol-lyase (deaminating), EC 4.4.1.13, 4.4.1.6, 4.4.1.8
   H+ + H2O + S-Aryl-L-cysteine => Pyruvate + NH3 + RSH  (cytosol)

7. L-cystathionine L-homocysteine-lyase (deaminating; pyruvate-forming), EC 4.4.1.13, 4.4.1.6, 4.4.1.8
   H2O + (2R)-2-azaniumyl-4-{[(2R)-2-azaniumyl-2-carboxylatoethyl]sulfanyl}butanoate => Pyruvate + NH3 + Homocysteine  (cytosol)

Subsystem: glucosinolate biosynthesis from pentahomomethionine